One subsystem of Path2Models BMID000000142442, a genome-scale metabolic model of Bacillus anthracis str. H9401: 9 reactions and 5 genes.
The model assigns no subsystems; reactions are grouped by the KEGG pathway of their KEGG reaction, so a group may be only a fragment of its pathway. Arrows are two-way because the pipeline did not curate directions.

- H(+) + pyridoxamine 5'-phosphate(1-) + ADP <-> ATP + pyridoxaminium(1+) in the intracellular. ATP:pyridoxal 5'-phosphotransferase (EC 2.7.1.35), encoded by H9401_5406.
- H2O + pyridoxamine 5'-phosphate(1-) <-> pyridoxaminium(1+) + phosphate in the intracellular. pyridoxamine-5'-phosphate phosphohydrolase (EC 3.1.3.74), encoded by H9401_5406.
- H(+) + pyridoxine 5'-phosphate(2-) + ADP <-> ATP + pyridoxine in the intracellular. ATP:pyridoxine 5'-phosphotransferase (EC 2.7.1.-, 2.7.1.35), encoded by H9401_5406.
- H2O + pyridoxine 5'-phosphate(2-) <-> pyridoxine + phosphate in the intracellular. pyridoxine-5'-phosphate phosphohydrolase (EC 3.1.3.74), encoded by H9401_5406.
- H2O + 4-(phosphonooxy)-L-threonine <-> 4-hydroxy-L-threonine + phosphate in the intracellular. O-Phospho-4-hydroxy-L-threonine phospho-lyase (adding water) (EC 4.2.3.1), encoded by H9401_1866.
- 2-oxoglutarate + 4-(phosphonooxy)-L-threonine <-> (R)-3-hydroxy-2-oxo-4-(phosphonatoooxy)butanoate + L-glutamate in the intracellular. O-Phospho-4-hydroxy-L-threonine:2-oxoglutarate aminotransferase (EC 2.6.1.52), encoded by H9401_3159.
- H(+) + pyridoxal 5'-phosphate + 3 H2O + L-glutamate + phosphate <-> D-ribulose 5-phosphate(2-) + L-glutamine zwitterion + D-glyceraldehyde 3-phosphate in the intracellular. Pyridoxal 5-phosphate synthase (EC 4.3.3.6), encoded by H9401_0011 or H9401_0010.
- H(+) + pyridoxal 5'-phosphate + ADP <-> ATP + pyridoxal in the intracellular. ATP:pyridoxal 5'-phosphotransferase (EC 2.7.1.35), encoded by H9401_5406.
- pyridoxal + phosphate <-> pyridoxal 5'-phosphate + H2O in the intracellular. pyridoxal-5'-phosphate phosphohydrolase (EC 3.1.3.74), encoded by H9401_5406.

Genes: H9401_0011, H9401_0010, H9401_5406, H9401_1866, H9401_3159

Subsystem: Vitamin B6 metabolism